# Ribosome - Aquimarina sp. AD1
KEGG pathway aqa03010
Organism: Aquimarina sp. AD1 (Prokaryotes > Bacteria > Bacteroidota > Aquimarina)
Projected from a reference pathway through KEGG orthologs, so not all of it need apply to this organism.
Class: Genetic Information Processing > Translation

## Genes
- D1815_02800: 16S ribosomal RNA [K01977]
- D1815_08210: 16S ribosomal RNA [K01977]
- D1815_12570: 16S ribosomal RNA [K01977]
- D1815_02815: 23S ribosomal RNA [K01980]
- D1815_08195: 23S ribosomal RNA [K01980]
- D1815_12555: 23S ribosomal RNA [K01980]
- rrf (D1815_02820): 5S ribosomal RNA [K01985]
- rrf (D1815_08190): 5S ribosomal RNA [K01985]
- rrf (D1815_12550): 5S ribosomal RNA [K01985]
- D1815_06685: 30S ribosomal protein S1 [K02945]
- rpsB (D1815_19275): 30S ribosomal protein S2 [K02967]
- D1815_11745: 30S ribosomal protein S3 [K02982]
- D1815_11650: 30S ribosomal protein S4 [K02986]
- D1815_11690: 30S ribosomal protein S5 [K02988]
- D1815_07080: 30S ribosomal protein S6 [K02990]
- D1815_11790: 30S ribosomal protein S7 [K02992]
- D1815_11705: 30S ribosomal protein S8 [K02994]
- D1815_19280: 30S ribosomal protein S9 [K02996]
- D1815_11780: 30S ribosomal protein S10 [K02946]
- D1815_11655: 30S ribosomal protein S11 [K02948]
- D1815_11795: 30S ribosomal protein S12 [K02950]
- D1815_11660: 30S ribosomal protein S13 [K02952]
- D1815_11710: 30S ribosomal protein S14 [K02954]
- D1815_21695: 30S ribosomal protein S15 [K02956]
- D1815_14565: 30S ribosomal protein S16 [K02959]
- D1815_11730: 30S ribosomal protein S17 [K02961]
- rpsR (D1815_07075): 30S ribosomal protein S18 [K02963]
- D1815_11755: 30S ribosomal protein S19 [K02965]
- D1815_11240: 30S ribosomal protein S20 [K02968]
- D1815_22580: 30S ribosomal protein S21 [K02970]
- D1815_22640: 50S ribosomal protein L1 [K02863]
- D1815_11760: 50S ribosomal protein L2 [K02886]
- D1815_11775: 50S ribosomal protein L3 [K02906]
- D1815_11770: 50S ribosomal protein L4 [K02926]
- D1815_11715: 50S ribosomal protein L5 [K02931]
- D1815_11700: 50S ribosomal protein L6 [K02933]
- D1815_07070: 50S ribosomal protein L9 [K02939]
- D1815_22645: 50S ribosomal protein L10 [K02864]
- rplK (D1815_22635): 50S ribosomal protein L11 [K02867]
- D1815_22650: 50S ribosomal protein L7/L12 [K02935]
- D1815_19285: 50S ribosomal protein L13 [K02871]
- D1815_11725: 50S ribosomal protein L14 [K02874]
- D1815_11680: 50S ribosomal protein L15 [K02876]
- D1815_11740: 50S ribosomal protein L16 [K02878]
- D1815_11640: 50S ribosomal protein L17 [K02879]
- D1815_11695: 50S ribosomal protein L18 [K02881]
- D1815_02990: 50S ribosomal protein L19 [K02884]
- D1815_02780: 50S ribosomal protein L20 [K02887]
- rplU (D1815_15080): 50S ribosomal protein L21 [K02888]
- D1815_11750: 50S ribosomal protein L22 [K02890]
- D1815_11765: 50S ribosomal protein L23 [K02892]
- D1815_11720: 50S ribosomal protein L24 [K02895]
- D1815_18510: 50S ribosomal protein L25/general stress protein Ctc [K02897]
- D1815_15075: 50S ribosomal protein L27 [K02899]
- D1815_10190: 50S ribosomal protein L28 [K02902]
- D1815_11735: 50S ribosomal protein L29 [K02904]
- D1815_11685: 50S ribosomal protein L30 [K02907]
- D1815_00825: type B 50S ribosomal protein L31 [K02909]
- rpmF (D1815_15670): 50S ribosomal protein L32 [K02911]
- rpmG (D1815_10185): 50S ribosomal protein L33 [K02913]
- D1815_00890: 50S ribosomal protein L34 [K02914]
- D1815_02785: 50S ribosomal protein L35 [K02916]
- D1815_11665: 50S ribosomal protein L36 [K02919]
